SRR9220190.asm1 (Gibbons-Lab/2021_microbiome_course_data): Terpenoid backbone biosynthesis
Organism: an organism or community that the file does not name
3 reactions and 2 genes.
The model file names no subsystems; reactions are grouped by the subsystem or pathway that their identifiers have in BiGG, VMH, KEGG or MetaCyc, so a group may be only a fragment of its pathway.

reaction | equation | compartment | EC | gene rule | PMID
GGTT: Geranylgeranyltranstransferase | Geranylgeranyl diphosphate + Isopentenyl diphosphate => All trans Pentaprenyl diphosphate + Diphosphate | cytosol | 2.5.1.81 | k141_358_7 or k141_7_23 | -
PPTT: Trans pentaprenyltranstransferase | Isopentenyl diphosphate + All trans Pentaprenyl diphosphate => All trans Hexaprenyl diphosphate + Diphosphate | cytosol | 2.5.1.- | k141_358_7 | -
MECDPDH4E | 2-C-methyl-D-erythritol 2,4-cyclodiphosphate + Reduced ferredoxin + H+ <=> Oxidized ferredoxin + 1-hydroxy-2-methyl-2-(E)-butenyl 4-diphosphate + H2O | cytosol | - | - | -

Genes: k141_358_7, k141_7_23